The Consensus Genome-Scale Metabolic Model of Yeast (hongzhonglu/digital_cell_course): Oxidative phosphorylation
Organism: Saccharomyces cerevisiae S288C
12 reactions and 55 genes.

- ADP [mitochondrion] + 3 H+ [cytoplasm] + phosphate [mitochondrion] => ATP [mitochondrion] + 2 H+ [mitochondrion] + H2O [mitochondrion]. ATP synthase (EC 3.6.3.14), encoded by ATP8 and ATP6 and OLI1 and ATP1 and ATP3 and ATP16 and ATP5 and ATP17 and ATP2 and ATP7 and ATP14 and ATP18 and ATP4 and ATP15 and TIM11 and ATP20 and ATP19. PMID 6223276, 10576729.
- diphosphate + H2O => H+ + 2 phosphate in the cytoplasm. inorganic diphosphatase (EC 3.6.1.1), encoded by IPP1. PMID 8224193.
- diphosphate + H2O => H+ + 2 phosphate in the mitochondrion. inorganic diphosphatase (EC 3.6.1.1), encoded by PPA2. PMID 1648084.
- H+ [cytoplasm] + NADH [cytoplasm] + ubiquinone-6 [mitochondrion] => NAD [cytoplasm] + ubiquinol-6 [mitochondrion]. NADH dehydrogenase, cytosolic/mitochondrial (EC 1.6.5.9), encoded by NDE2 or NDE1. PMID 9733747.
- H+ + NADH + ubiquinone-6 => NAD + ubiquinol-6 in the mitochondrion. NADH:ubiquinone oxidoreductase (EC 1.6.5.9), encoded by NDI1.
- 2 ATP [cytoplasm] + H2O [cytoplasm] => 2 ADP [cytoplasm] + H+ [cytoplasm] + polyphosphate [vacuole]. polyphosphate polymerase, c (EC 2.7.4.1), encoded by VTC4. Volatile esters and polyphosphate curation (PR #337)
- H2O + polyphosphate <=> H+ + 2 phosphate in the vacuole. polyphosphate phosphohydrolase, v (EC 3.6.1.10, 3.6.1.11), encoded by PPX1 or PPN1. Volatile esters and polyphosphate curation (PR #337)
- H2O + polyphosphate <=> H+ + 2 phosphate in the mitochondrion. polyphosphate phosphohydrolase, m (EC 3.6.1.10, 3.6.1.11), encoded by PPX1 or PPN1. Volatile esters and polyphosphate curation (PR #337)
- H2O + polyphosphate <=> H+ + 2 phosphate in the nucleus. polyphosphate phosphohydrolase, n (EC 3.6.1.10, 3.6.1.11), encoded by PPX1 or PPN1. Volatile esters and polyphosphate curation (PR #337)
- ferrocytochrome c [mitochondrion] + 1.266 H+ [mitochondrion] + 0.25 oxygen [mitochondrion] => ferricytochrome c [mitochondrion] + 0.633 H+ [cytoplasm] + 0.5 H2O [mitochondrion]. ferrocytochrome-c:oxygen oxidoreductase (EC 1.9.3.1), encoded by (COX1 and COX2 and COX3 and COX9 and CYC7 and COX4 and COX13 and COX6 and COX5B and COX12 and COX8 and COX7) or (COX1 and COX2 and COX3 and COX9 and CYC7 and COX4 and COX13 and COX6 and COX12 and COX8 and COX7 and COX5A) or (COX1 and COX2 and COX3 and COX9 and COX4 and COX13 and COX6 and COX5B and CYC1 and COX12 and COX8 and COX7) or (COX1 and COX2 and COX3 and COX9 and COX4 and COX13 and COX6 and CYC1 and COX12 and COX8 and COX7 and COX5A) or (COX1 and COX2 and COX3 and COX9 and COX23 and COX20 and COX18 and COX16 and COX11 and COX19). PMID 21964735. MetaNetX ID curated (PR #220)
- 2 ferricytochrome c [mitochondrion] + 1.266 H+ [mitochondrion] + ubiquinol-6 [mitochondrion] => 2 ferrocytochrome c [mitochondrion] + 2.532 H+ [cytoplasm] + ubiquinone-6 [mitochondrion]. ubiquinol:ferricytochrome c reductase (EC 1.10.2.2), encoded by (COB and COR1 and QCR7 and RIP1 and CYC7 and QCR6 and QCR9 and QCR10 and QCR8 and CYT1 and QCR2) or (COB and COR1 and QCR7 and RIP1 and QCR6 and QCR9 and QCR10 and QCR8 and CYC1 and CYT1 and QCR2).
- 2 ferricytochrome c [mitochondrion] + 2 thiosulfate [cytoplasm] <=> 2 ferrocytochrome c [mitochondrion] + tetrathionate [cytoplasm]. thiosulfate:ferricytochrome-c oxidoreductase (EC 1.8.2.2), no gene assigned. added after the Biolog update (PR #149); R00029;tetrathionate_S Source | MetaNetX ID curated (PR #220) | KEGG ID curated (PR #220) | model.S(2597,3743) curated (PR #222) | model.S(2598,3743) curated (PR #222)

Genes: ATP8, ATP6, OLI1, ATP1, ATP3, ATP16, ATP5, ATP17, ATP2, ATP7, ATP14, ATP18, ATP4, ATP15, TIM11, ATP20, ATP19, COX1, COX2, COX3, COX9, CYC7, COX4, COX13, COX6, COX5B, COX12, COX8, COX7, COX5A, CYC1, COX23, COX20, COX18, COX16, COX11, COX19, COB, COR1, QCR7, RIP1, QCR6, QCR9, QCR10, QCR8, CYT1, QCR2, IPP1, PPA2, NDE2, NDE1, NDI1, VTC4, PPX1, PPN1